Nicotinate and nicotinamide metabolism in Corynebacterium aurimucosum ATCC 700975
Subsystem of 548476.3 (emmamglass/ProbioticsAndWomensHealth), a genome-scale metabolic model of Corynebacterium aurimucosum ATCC 700975. It holds 14 reactions and 17 genes.
The model file names no subsystems; reactions are grouped by the subsystem or pathway that their identifiers have in BiGG, VMH, KEGG or MetaCyc, so a group may be only a fragment of its pathway.
Identifiers like afs:AFR_33235 are KEGG genes, often of other species, which seem to stand in for this genome's matching genes.

1. Rxnbwi-19.X (rxn38696_c), EC 2.7.1.23
   ATP + NAD <-> NADP + ADP + H+  (cytosol)
   Genes: afs:AFR_33235 or car:cauri_1332

2. NAD diphosphatase (rxn38181_c), EC 3.6.1.22, 3.6.1.9
   H2O + NAD -> AMP + 2 H+ + Nicotinamide ribonucleotide  (cytosol)
   Genes: car:cauri_0701 or mpa:MAP_3299c

3. Atp:Nicotinamide-Nucleotide Adenylyltransferase, Nucleus (rxn35311_c), EC 2.7.7.1, 2.7.7.18
   Nicotinamide ribonucleotide + ATP <-> NAD + PPi  (cytosol)
   Genes: mul:MUL_3692 or car:cauri_1855

4. Nicotinamide-D-ribonucleotide amidohydrolase (rxn01669_c), EC 3.5.1.42
   H2O + Nicotinamide ribonucleotide <-> NH3 + Nicotinate ribonucleotide  (cytosol)
   Genes: car:cauri_1508

5. Atp:Nicotinamide-Nucleotide Adenylyltransferase, Nucleus (rxn35310_c), EC 2.7.7.1, 2.7.7.18
   Nicotinate ribonucleotide + ATP -> Deamido-NAD + PPi  (cytosol)
   Genes: mul:MUL_3692 or car:cauri_1855

6. Nad(+) Synthetase (rxn32216_c), EC 6.3.1.5, 6.3.5.1
   ATP + NH3 + Deamido-NAD -> AMP + NAD + PPi + 2 H+  (cytosol)
   Genes: car:cauri_2116

7. Deamino-NAD+ nucleotidohydrolase (rxn02154_c), EC 3.6.1.22, 3.6.1.9
   H2O + Deamido-NAD <-> AMP + 2 H+ + Nicotinate ribonucleotide  (cytosol)
   Genes: car:cauri_0701 or mpa:MAP_3299c

8. Nicotinate D-ribonucleotide phosphohydrolase (rxn02400_c), EC 3.1.3.5
   H2O + Nicotinate ribonucleotide -> Nicotinate D-ribonucleoside + Phosphate  (cytosol)
   Genes: cej:GC089_00705 or gez:FE251_14240 or car:cauri_1410 or bana:BARAN1_0251

9. Nicotinate Phosphoribosyltransferase (rxn31946_c), EC 2.4.2.11
   PPi + Nicotinate ribonucleotide <-> Niacin + PRPP  (cytosol)
   Genes: car:cauri_2104 or aaxa:NCTC10138_01451

10. Nicotinamidase (rxn38280_c), EC 3.5.1.19, 3.5.1.4
   H2O + Nicotinamide <-> NH3 + Niacin  (cytosol)
   Genes: car:cauri_1709

11. Nicotinamide ribonucleotide phosphohydrolase (rxn30860_c), EC 3.1.3.5
   H2O + Nicotinamide ribonucleotide <-> N-Ribosylnicotinamide + Phosphate  (cytosol)
   Genes: cej:GC089_00705 or gez:FE251_14240 or car:cauri_1410 or bana:BARAN1_0251

12. N-ribosylnicotinamide ribohydrolase (rxn15165_c), EC 3.2.2.-, 3.2.2.1
   H2O + N-Ribosylnicotinamide -> Nicotinamide + beta-D-Ribofuranose + H+  (cytosol)
   Genes: car:cauri_1522

13. Nicotinamide D-Ribonucleotide Phosphoribohydrolase (rxn15164_c), EC 3.2.2.14
   H2O + Nicotinamide ribonucleotide <-> H+ + Nicotinamide + alpha-D-Ribose 5-phosphate  (cytosol)

14. (S)-6-Hydroxynicotine:oxygen oxidoreductase (rxn02292_c), EC 1.5.3.5
   (S)-6-Hydroxynicotine + H2O + O2 <-> 6-Hydroxypseudooxynicotine + H2O2  (cytosol)
   Genes: arx:ARZXY2_4542